De Novo Triacylglycerol Biosynthesis TG(18:2(9Z,12Z)/18:2(9Z,12Z)/24:0) (SMP0075399, PW076415)

Organism: Bos taurus
Category: Metabolic

Description
A triglyceride (TG, triacylglycerol, TAG, or triacylglyceride) is an ester derived from glycerol and three fatty acids. Triglycerides are the main constituents of body fat in humans and other animals, as well as vegetable fat. They are also present in the blood to enable the bidirectional transference of adipose fat and blood glucose from the liver, and are a major component of human skin oils (Wikipedia). De novo biosynthesis of triglycerides is also known as the phosphatidic acid pathway, and it is mainly associated with the liver and adipose tissue. All membrane-localized enzymes are coloured dark green in the image. First, dihydroxyacetone phosphate (or glycerone phosphate) from glycolysis is used by the cytosolic enzyme glycerol-3-phosphate dehydrogenase [NAD(+)] to synthesize sn-glycerol 3-phosphate. Second, the mitochondrial outer membrane enzyme glycerol-3-phosphate acyltransferase esterifies an acyl-group to the sn-1 position of sn-glycerol 3-phosphate to form 1-acyl-sn-glycerol 3-phosphate (lysophosphatidic acid or LPA). The next three steps are localized to the endoplasmic reticulum membrane. The enzyme 1-acyl-sn-glycerol-3-phosphate acyltransferase converts LPA into phosphatidic acid (1,2-diacyl-sn-glycerol 3-phosphate) by esterifying an acyl-group to the sn-2 position of the glycerol backbone. Next, magnesium-dependent phosphatidate phosphatase catalyzes the conversion of phosphatidic acid into diacylglycerol. Last, the enzyme diacylglycerol O-acyltransferase synthesizes triacylglycerol from diacylglycerol and a fatty acyl-CoA.

Proteins
Glycerol-3-phosphate dehydrogenase [NAD(+)], cytoplasmic (GPD1, Q5EA88); Dihydroxyacetone phosphate acyltransferase (GNPAT, A4IF87); Lipin 1 (LPIN1, E1BPE8); Diacylglycerol O-acyltransferase 1 (DGAT1, Q8MK44); 1-acyl-sn-glycerol-3-phosphate acyltransferase alpha (AGPAT1, Q95JH2)

Metabolites
Coenzyme A; DG(18:2(9Z,12Z)/18:2(9Z,12Z)/0:0); Dihydroxyacetone phosphate; Glycerol 3-phosphate; Hydrogen Ion; LPA(18:2(9Z,12Z)/0:0); Linoleoyl-CoA; NAD; NADH; PA(18:2(9Z,12Z)/18:2(9Z,12Z)); Phosphate; TG(18:2(9Z,12Z)/18:2(9Z,12Z)/24:0); Tetracosanoyl-CoA; Water

Reactions
1. NADH + Dihydroxyacetone phosphate + Hydrogen Ion => NAD + Glycerol 3-phosphate; catalysed by Glycerol-3-phosphate dehydrogenase [NAD(+)], cytoplasmic (GPD1)
2. Linoleoyl-CoA + Glycerol 3-phosphate => Coenzyme A + LPA(18:2(9Z,12Z)/0:0); catalysed by Dihydroxyacetone phosphate acyltransferase (GNPAT)
3. Transport: LPA(18:2(9Z,12Z)/0:0) [Mitochondrial Outer Membrane] => LPA(18:2(9Z,12Z)/0:0) [Endoplasmic Reticulum Membrane]
4. Linoleoyl-CoA + LPA(18:2(9Z,12Z)/0:0) => Coenzyme A + PA(18:2(9Z,12Z)/18:2(9Z,12Z)); catalysed by 1-acyl-sn-glycerol-3-phosphate acyltransferase alpha (AGPAT1)
5. Water + PA(18:2(9Z,12Z)/18:2(9Z,12Z)) => DG(18:2(9Z,12Z)/18:2(9Z,12Z)/0:0) + Phosphate; catalysed by Lipin 1 (LPIN1)
6. DG(18:2(9Z,12Z)/18:2(9Z,12Z)/0:0) + Tetracosanoyl-CoA => Coenzyme A + TG(18:2(9Z,12Z)/18:2(9Z,12Z)/24:0); catalysed by Diacylglycerol O-acyltransferase 1 (DGAT1)

Linked pathways
Glycolysis via Dihydroxyacetone phosphate